Tryptophan metabolism in Lacticaseibacillus rhamnosus
Subsystem of Lactobacillus rhamnosus strain R19-3 (Tjmoutinho/Lactobacillus), a genome-scale metabolic model of Lacticaseibacillus rhamnosus. It holds 4 reactions and 3 genes.
The model file names no subsystems; reactions are grouped by the subsystem or pathway that their identifiers have in BiGG, VMH, KEGG or MetaCyc, so a group may be only a fragment of its pathway.

1. rxn03366, EC 1.2.1.-
   H2O + NADP + 5-(2'-Formylethyl)-4,6-dihydroxypicolinate <=> NADPH + 2 H+ + 5-(2'-Carboxyethyl)-4,6-dihydroxypicolinate  (cytosol)
   Genes: 47715_._137_._peg_._1887

2. rxn03365, EC 1.2.1.-
   H2O + NAD + 5-(2'-Formylethyl)-4,6-dihydroxypicolinate <=> NADH + 2 H+ + 5-(2'-Carboxyethyl)-4,6-dihydroxypicolinate  (cytosol)
   Genes: 47715_._137_._peg_._1887

3. 2-oxoadipate dehydrogenase complex, EC 1.2.4.2, 1.8.1.4, 2.3.1.61
   NAD + CoA + H+ + 2-Oxoadipate <=> NADH + CO2 + Glutaryl-CoA  (cytosol)
   Genes: 47715_._137_._peg_._828

4. Indole-3-acetamide amidohydrolase, EC 3.5.1.4
   H2O + Indole-3-acetamide => NH3 + Indoleacetate  (cytosol)
   Genes: 47715_._137_._peg_._3104

Genes: 47715_._137_._peg_._1887, 47715_._137_._peg_._828, 47715_._137_._peg_._3104